Phenylalanine, tyrosine and tryptophan biosynthesis - Bacillus anthracis A16
KEGG pathway bant00400
Organism: Bacillus anthracis A16 (Prokaryotes > Bacteria > Bacilli > Bacillus)
Derived from the reference map by orthology, which does not show that the pathway is active here.
Class: Metabolism > Amino acid metabolism

[Shikimate pathway, phosphoenolpyruvate + erythrose-4P => chorismate (module M00022, complete in this genome)]
(1) Phosphoenolpyruvate + D-Erythrose 4-phosphate => 2-Dehydro-3-deoxy-D-arabino-heptonate 7-phosphate. Phosphoenolpyruvate + D-Erythrose 4-phosphate + H2O <=> 2-Dehydro-3-deoxy-D-arabino-heptonate 7-phosphate + Orthophosphate (R01826, EC 2.5.1.54). Catalysed by 3-deoxy-7-phosphoheptulonate synthase / chorismate mutase: A16_29850.
(2) 2-Dehydro-3-deoxy-D-arabino-heptonate 7-phosphate => 3-Dehydroquinate. 2-Dehydro-3-deoxy-D-arabino-heptonate 7-phosphate <=> 3-Dehydroquinate + Orthophosphate (R03083, EC 4.2.3.4). Catalysed by 3-dehydroquinate synthase: A16_15820.
(3) 3-Dehydroquinate <=> 3-Dehydroshikimate. 3-Dehydroquinate <=> 3-Dehydroshikimate + H2O (R03084, EC 4.2.1.10). Catalysed by 3-dehydroquinate dehydratase II: A16_44180.
(4) 3-Dehydroshikimate <=> Shikimate. Shikimate + NADP+ <=> 3-Dehydroshikimate + NADPH + H+ (R02413, EC 1.1.1.25). Catalysed by shikimate dehydrogenase: A16_45560.
(5) Shikimate => Shikimate 3-phosphate. ATP + Shikimate <=> ADP + Shikimate 3-phosphate (R02412, EC 2.7.1.71). Catalysed by shikimate kinase: A16_44540.
(6) Shikimate 3-phosphate <=> 5-O-(1-Carboxyvinyl)-3-phosphoshikimate. Phosphoenolpyruvate + Shikimate 3-phosphate <=> Orthophosphate + 5-O-(1-Carboxyvinyl)-3-phosphoshikimate (R03460, EC 2.5.1.19). Catalysed by 3-phosphoshikimate 1-carboxyvinyltransferase: A16_29810.
(7) 5-O-(1-Carboxyvinyl)-3-phosphoshikimate => Chorismate. 5-O-(1-Carboxyvinyl)-3-phosphoshikimate <=> Chorismate + Orthophosphate (R01714, EC 4.2.3.5). Catalysed by chorismate synthase: A16_15810, A16_29840.

[Tryptophan biosynthesis, chorismate => tryptophan (module M00023, complete in this genome)]
(1) Chorismate => Anthranilate. Chorismate + Ammonia <=> Anthranilate + Pyruvate + H2O (R00985, EC 4.1.3.27). Catalysed by anthranilate synthase component I: A16_12990; anthranilate synthase component II: A16_13000. Alternatively: Chorismate + L-Glutamine <=> Anthranilate + Pyruvate + L-Glutamate (R00986, EC 4.1.3.27). Catalysed by anthranilate synthase component I: A16_12990; anthranilate synthase component II: A16_13000.
(2) Anthranilate <=> N-(5-Phospho-D-ribosyl)anthranilate. N-(5-Phospho-D-ribosyl)anthranilate + Diphosphate <=> Anthranilate + 5-Phospho-alpha-D-ribose 1-diphosphate (R01073, EC 2.4.2.18). Catalysed by anthranilate phosphoribosyltransferase: A16_13010.
(3) N-(5-Phospho-D-ribosyl)anthranilate <=> 1-(2-Carboxyphenylamino)-1-deoxy-D-ribulose 5-phosphate (R03509, EC 5.3.1.24). Catalysed by phosphoribosylanthranilate isomerase: A16_13030.
(4) 1-(2-Carboxyphenylamino)-1-deoxy-D-ribulose 5-phosphate <=> Indoleglycerol phosphate. 1-(2-Carboxyphenylamino)-1-deoxy-D-ribulose 5-phosphate <=> Indoleglycerol phosphate + CO2 + H2O (R03508, EC 4.1.1.48). Catalysed by indole-3-glycerol phosphate synthase: A16_13020.
(5) Indoleglycerol phosphate <=> L-Tryptophan. L-Serine + Indoleglycerol phosphate <=> L-Tryptophan + D-Glyceraldehyde 3-phosphate + H2O (R02722, EC 4.2.1.20). Catalysed by tryptophan synthase alpha chain: A16_13050; tryptophan synthase beta chain: A16_13040.

[Further reactions]
  Chorismate <=> Prephenate (R01715, EC 5.4.99.5). Catalysed by 3-deoxy-7-phosphoheptulonate synthase / chorismate mutase: A16_29850.
  Prephenate => Phenylpyruvate. Prephenate <=> Phenylpyruvate + H2O + CO2 (R01373, EC 4.2.1.51). Catalysed by prephenate dehydratase: A16_46610.
  Phenylpyruvate <=> L-Phenylalanine. L-Phenylalanine + 2-Oxoglutarate <=> Phenylpyruvate + L-Glutamate (R00694, EC 2.6.1.1, 2.6.1.9). Catalysed by aspartate aminotransferase: A16_16100; histidinol-phosphate aminotransferase: A16_15830, A16_29830.
  Prephenate <=> 3-(4-Hydroxyphenyl)pyruvate. Prephenate + NAD+ <=> 3-(4-Hydroxyphenyl)pyruvate + CO2 + NADH + H+ (R01728, EC 1.3.1.12). Catalysed by prephenate dehydrogenase: A16_29820.
  3-(4-Hydroxyphenyl)pyruvate <=> L-Tyrosine. L-Tyrosine + 2-Oxoglutarate <=> 3-(4-Hydroxyphenyl)pyruvate + L-Glutamate (R00734, EC 2.6.1.1, 2.6.1.9). Catalysed by aspartate aminotransferase: A16_16100; histidinol-phosphate aminotransferase: A16_15830, A16_29830.
  L-Arogenate => L-Phenylalanine. L-Arogenate <=> L-Phenylalanine + H2O + CO2 (R00691, EC 4.2.1.51). Catalysed by prephenate dehydratase: A16_46610.
  Indoleglycerol phosphate <=> Indole. Indoleglycerol phosphate <=> Indole + D-Glyceraldehyde 3-phosphate (R02340, EC 4.2.1.20). Catalysed by tryptophan synthase alpha chain: A16_13050; tryptophan synthase beta chain: A16_13040.
  Indole => L-Tryptophan. L-Serine + Indole <=> L-Tryptophan + H2O (R00674, EC 4.2.1.20). Catalysed by tryptophan synthase alpha chain: A16_13050; tryptophan synthase beta chain: A16_13040.
  L-Phenylalanine => Phenylpyruvate. L-Phenylalanine + H2O + Oxygen <=> Phenylpyruvate + Ammonia + Hydrogen peroxide (R00689, EC 1.4.3.2). Catalysed by L-amino-acid oxidase: A16_19620, A16_20580.
  L-Phenylalanine => L-Tyrosine. Tetrahydrobiopterin + L-Phenylalanine + Oxygen <=> Dihydrobiopterin + L-Tyrosine + H2O (R01795, EC 1.14.16.1). Catalysed by phenylalanine-4-hydroxylase: A16_45830.
  L-Tyrosine => 3-(4-Hydroxyphenyl)pyruvate. L-Tyrosine + H2O + Oxygen <=> 3-(4-Hydroxyphenyl)pyruvate + Ammonia + Hydrogen peroxide (R00729, EC 1.4.3.2). Catalysed by L-amino-acid oxidase: A16_19620, A16_20580.

[Compounds on the reference map, across all species]
Phosphoenolpyruvate; L-Tryptophan; L-Phenylalanine; L-Tyrosine; Anthranilate; 5-Phospho-alpha-D-ribose 1-diphosphate; Phenylpyruvate; 3,4-Dihydroxybenzoate; Chorismate; Prephenate; D-Erythrose 4-phosphate; Quinate; D-Fructose 1,6-bisphosphate; L-Aspartate 4-semialdehyde; Indole; Shikimate; 3-Hydroxybenzoate; L-Arogenate; 3-Dehydroquinate; D-Fructose 1-phosphate; 3-(4-Hydroxyphenyl)pyruvate; 5-O-(1-Carboxyvinyl)-3-phosphoshikimate; 1-(2-Carboxyphenylamino)-1-deoxy-D-ribulose 5-phosphate; 3-Dehydroshikimate; Shikimate 3-phosphate; Indoleglycerol phosphate; N-(5-Phospho-D-ribosyl)anthranilate; 2-Dehydro-3-deoxy-D-arabino-heptonate 7-phosphate; 6-Deoxy-5-ketofructose 1-phosphate; 2-Amino-3,7-dideoxy-D-threo-hept-6-ulosonic acid; L-Homophenylalanine; 2-Oxo-4-phenylbutyric acid; 2-Benzylmalic acid; 3-Benzylmalic acid; (4R,5R)-4,5-Dihydroxycyclohexa-1(6),2-diene-1-carboxylate

[Modules complete in this genome]
  Shikimate pathway, phosphoenolpyruvate + erythrose-4P => chorismate (M00022)
  Tryptophan biosynthesis, chorismate => tryptophan (M00023)

[Related pathways]
  Glycolysis / Gluconeogenesis; Pentose phosphate pathway; Ubiquinone and other terpenoid-quinone biosynthesis; Tyrosine metabolism; Phenylalanine metabolism; Benzoate degradation; Tryptophan metabolism; Carbon fixation by Calvin cycle; Folate biosynthesis; Biosynthesis of siderophore group nonribosomal peptides
